A KEGG organism pathway
Organism: Pseudomonas sp. RU47 (Prokaryotes > Bacteria > other Gammaproteobacteria > Pseudomonas)
Genes are placed on KEGG's reference pathway by orthology. The organism may not use every step.
Only part of this genome's gene assignments is listed here.

[Reaction sequence 1 (genes listed for only part of it)]
(1) IMP => Xanthosine 5'-phosphate. IMP + NAD+ + H2O <=> Xanthosine 5'-phosphate + NADH + H+ (R01130, EC 1.1.1.205). Catalysed by IMP dehydrogenase: CCX46_24155.
(2) Xanthosine 5'-phosphate => GMP. Reaction R01230 or R01231.
(3) GMP <=> GDP. Reaction R00332.
(4) GDP <=> GTP. ATP + GDP <=> ADP + GTP (R00330, EC 2.7.4.6). Catalysed by nucleoside-diphosphate kinase: CCX46_24245.

[Further reactions]
- Aminoimidazole ribotide => 5-Carboxyamino-1-(5-phospho-D-ribosyl)imidazole. ATP + Aminoimidazole ribotide + HCO3- <=> ADP + Orthophosphate + 5-Carboxyamino-1-(5-phospho-D-ribosyl)imidazole (R07404, EC 6.3.4.18). Catalysed by 5-(carboxyamino)imidazole ribonucleotide synthase: CCX46_29600.
- 1-(5-Phospho-D-ribosyl)-5-amino-4-imidazolecarboxylate <=> 1-(5'-Phosphoribosyl)-5-amino-4-(N-succinocarboxamide)-imidazole. ATP + 1-(5-Phospho-D-ribosyl)-5-amino-4-imidazolecarboxylate + L-Aspartate <=> ADP + Orthophosphate + 1-(5'-Phosphoribosyl)-5-amino-4-(N-succinocarboxamide)-imidazole (R04591, EC 6.3.2.6). Catalysed by phosphoribosylaminoimidazole-succinocarboxamide synthase: CCX46_07030.
- Hypoxanthine => Xanthine. Hypoxanthine + NAD+ + H2O <=> Xanthine + NADH + H+ (R01768, EC 1.17.1.4). Catalysed by xanthine dehydrogenase YagT iron-sulfur-binding subunit: CCX46_18060.
- Xanthine => Urate. Xanthine + NAD+ + H2O <=> Urate + NADH + H+ (R02103, EC 1.17.1.4). Catalysed by xanthine dehydrogenase YagT iron-sulfur-binding subunit: CCX46_18060.
- 5-Hydroxyisourate => 5-Hydroxy-2-oxo-4-ureido-2,5-dihydro-1H-imidazole-5-carboxylate. 5-Hydroxyisourate + H2O <=> 5-Hydroxy-2-oxo-4-ureido-2,5-dihydro-1H-imidazole-5-carboxylate (R06601, EC 3.5.2.17). Catalysed by 5-hydroxyisourate hydrolase: uraH (CCX46_00955), uraH (CCX46_08770).
- 5-Hydroxy-2-oxo-4-ureido-2,5-dihydro-1H-imidazole-5-carboxylate => (S)-Allantoin. 5-Hydroxy-2-oxo-4-ureido-2,5-dihydro-1H-imidazole-5-carboxylate <=> (S)-Allantoin + CO2 (R06604, EC 4.1.1.97). Catalysed by 2-oxo-4-hydroxy-4-carboxy-5-ureidoimidazoline decarboxylase: uraD (CCX46_08760).
- Allantoate <=> Urea. Allantoate + H2O <=> (S)-Ureidoglycolate + Urea (R02422, EC 3.5.3.4). Catalysed by allantoicase: alc (CCX46_08755).
- ADP <=> ATP. ATP + NDP <=> ADP + Nucleoside triphosphate (R00331, EC 2.7.4.6). Catalysed by nucleoside-diphosphate kinase: CCX46_24245.
- Guanine => Xanthine. Guanine + H2O <=> Xanthine + Ammonia (R01676, EC 3.5.4.3). Catalysed by guanine deaminase: guaD (CCX46_09500).
- AMP => Adenine. AMP + H2O <=> Adenine + D-Ribose 5-phosphate (R00182, EC 3.2.2.4). Catalysed by AMP nucleosidase: amn (CCX46_26130).
- dADP <=> dATP. ATP + dADP <=> ADP + dATP (R01137, EC 2.7.4.6). Catalysed by nucleoside-diphosphate kinase: CCX46_24245.
- Urea => HCO3- + Ammonia. Urea + 2 H2O <=> HCO3- + 2 Ammonia (R13420, EC 3.5.1.5). Catalysed by urease subunit alpha: ureC (CCX46_02965); urease subunit gamma: ureA (CCX46_02985).
- dGDP <=> dGTP. ATP + dGDP <=> ADP + dGTP (R01857, EC 2.7.4.6). Catalysed by nucleoside-diphosphate kinase: CCX46_24245.
- dGTP => dGMP. dGTP + H2O <=> dGMP + Diphosphate (R01855, EC 3.6.1.-). Catalysed by XTP/dITP diphosphohydrolase: rdgB (CCX46_28155).
- dZDP => dZTP. dZDP + ATP <=> dZTP + ADP (R12853, EC 2.7.4.6). Catalysed by nucleoside-diphosphate kinase: CCX46_24245.
- IDP <=> ITP. ATP + IDP <=> ADP + ITP (R00722, EC 2.7.4.6). Catalysed by nucleoside-diphosphate kinase: CCX46_24245.
- ITP => IMP. ITP + H2O <=> IMP + Diphosphate (R00720, EC 3.6.1.66). Catalysed by XTP/dITP diphosphohydrolase: rdgB.
- ADP-ribose => D-Ribose 5-phosphate. ADP-ribose + H2O <=> AMP + D-Ribose 5-phosphate (R01054, EC 3.6.1.13, 3.6.1.-). Catalysed by ADP-ribose diphosphatase: nudF (CCX46_02490).
- alpha-D-Ribose 1-phosphate <=> D-Ribose 5-phosphate (R01057, EC 5.4.2.2). Catalysed by phosphoglucomutase: CCX46_13960.
- XTP => Xanthosine 5'-phosphate. XTP + H2O <=> Xanthosine 5'-phosphate + Diphosphate (R02720, EC 3.6.1.66). Catalysed by XTP/dITP diphosphohydrolase: rdgB.
- dIDP <=> dITP. ATP + dIDP <=> ADP + dITP (R03530, EC 2.7.4.6). Catalysed by nucleoside-diphosphate kinase: CCX46_24245.
- dITP => 2'-Deoxyinosine 5'-phosphate. dITP + H2O <=> 2'-Deoxyinosine 5'-phosphate + Diphosphate (R03531, EC 3.6.1.66). Catalysed by XTP/dITP diphosphohydrolase: rdgB.
- Sulfate => Adenylyl sulfate. ATP + Sulfate <=> Diphosphate + Adenylyl sulfate (R00529, EC 2.7.7.4). Catalysed by sulfate adenylyltransferase subunit 2: CCX46_04440.

The pathway described above: Purine metabolism - Pseudomonas sp. RU47
KEGG pathway psru00230
Class: Metabolism > Nucleotide metabolism

[Modules complete in this genome]
- De novo purine biosynthesis, PRPP + glutamine => IMP (M00048)
- Adenine ribonucleotide biosynthesis, IMP => ADP,ATP (M00049)
